leu_ana (SBRG/MetPath): Anaplerotic Reactions
Organism: Escherichia coli str. K-12 substr. MG1655
8 reactions and 10 genes.

reaction | equation | compartment | EC | gene rule | PMID
Isocitrate lyase | Isocitrate → Glyoxylate + Succinate | cytosol | 4.1.3.1 | aceA [b4015] | -
Malate synthase | Acetyl-CoA + Glyoxylate + H2O → CoA + H+ + L-Malate | cytosol | 2.3.3.9 | aceB [b4014] or glcB [b2976] | -
Malic enzyme (NAD) | L-Malate + NAD+ → CO2 + NADH + Pyruvate | cytosol | 1.1.1.38, 1.1.1.39 | maeA [b1479] | -
Malic enzyme (NADP) | L-Malate + NADP+ → CO2 + NADPH + Pyruvate | cytosol | 1.1.1.40 | maeB [b2463] | -
Inorganic diphosphatase | H2O + Diphosphate → H+ + 2 Phosphate | cytosol | 3.6.1.1 | umpG [b2744] or ppa [b4226] or ppx [b2502] | -
Inorganic triphosphatase | H2O + Inorganic triphosphate → H+ + Phosphate + Diphosphate | cytosol | 3.6.1.25 | ppx [b2502] or umpG [b2744] | -
Phosphoenolpyruvate carboxylase | CO2 + H2O + Phosphoenolpyruvate → H+ + Oxaloacetate + Phosphate | cytosol | 4.1.1.31 | ppc [b3956] | -
Phosphoenolpyruvate carboxykinase | ATP + Oxaloacetate → ADP + CO2 + Phosphoenolpyruvate | cytosol | 4.1.1.49 | pck [b3403] | -